Path2Models BMID000000141178: Glycolysis / Gluconeogenesis
Organism: Lactobacillus acidophilus (strain ATCC 700396 / NCK56 / N2 / NCFM)
37 reactions and 44 genes.
The model assigns no subsystems; reactions are grouped by the KEGG pathway of their KEGG reaction, so a group may be only a fragment of its pathway. Arrows are two-way because the pipeline did not curate directions.

1. D-fructose-1,6-bisphosphate D-glyceraldehyde-3-phosphate-lyase (glycerone-phosphate-forming), EC 4.1.2.13
   D-fructofuranose 1,6-bisphosphate(4-) <-> D-glyceraldehyde 3-phosphate + glycerone phosphate  (intracellular)
   Genes: LBA1599
   KEGG R01068, R01070

2. D-glyceraldehyde-3-phosphate:NAD+ oxidoreductase (phosphorylating), EC 1.2.1.12, 1.2.1.13, 1.2.1.59
   H(+) + NADH(2-) + 3-phosphonato-D-glyceroyl phosphate(4-) <-> D-glyceraldehyde 3-phosphate + NAD(+) + phosphate  (intracellular)
   Genes: LBA0698
   KEGG R01061

3. D-glyceraldehyde-3-phosphate aldose-ketose-isomerase, EC 5.3.1.1
   glycerone phosphate <-> D-glyceraldehyde 3-phosphate  (intracellular)
   Genes: LBA0700
   KEGG R01015

4. D-glyceraldehyde-3-phosphate:NADP+ oxidoreductase (phosphorylating), EC 1.2.1.13, 1.2.1.59
   H(+) + 3-phosphonato-D-glyceroyl phosphate(4-) + NADPH <-> NADP(+) + D-glyceraldehyde 3-phosphate + phosphate  (intracellular)
   Genes: LBA0698
   KEGG R01063

5. Ethanol:NADP+ oxidoreductase, EC 1.1.1.1, 1.1.1.184, 1.1.1.191, 1.1.1.2, 1.1.1.21, 1.1.1.215, 1.1.1.263, 1.1.1.265, 1.1.1.283, 1.1.1.71, 1.1.1.72, 1.1.1.79, 1.1.1.91
   H(+) + NADPH + acetaldehyde <-> ethanol + NADP(+)  (intracellular)
   Genes: LBA0461 or LBA1114
   KEGG R00746

6. ethanol:NAD+ oxidoreductase, EC 1.1.1.1, 1.1.1.6, 1.1.1.71, 1.1.1.78
   H(+) + NADH(2-) + acetaldehyde <-> ethanol + NAD(+)  (intracellular)
   Genes: LBA0461 or LBA1114 or MetaCyc_GJO8_1822_MONOMER or MetaCyc_GJO8_1823_MONOMER
   KEGG R00754

7. ethanol:cytochrome c oxidoreductase, EC 1.1.2.8
   2 H(+) + 2 ferrocytochrome c + acetaldehyde <-> 2 ferricytochrome c + ethanol  (intracellular)
   Genes: LBA0461 or LBA1114
   KEGG R05198

8. ethanol:cytochrome c oxidoreductase, EC 1.1.2.7
   2 H(+) + 2 a reduced cytochrome cL + acetaldehyde <-> ethanol + 2 Cytochrome cL  (intracellular)
   Genes: LBA0461 or LBA1114
   KEGG R09127

9. (S)-Lactate:NAD+ oxidoreductase, EC 1.1.1.27
   H(+) + NADH(2-) + pyruvate <-> (S)-lactate + NAD(+)  (intracellular)
   Genes: LBA0271 or LBA0910 or LBA1516
   KEGG R00703

10. ATP:D-fructose-6-phosphate 1-phosphotransferase, EC 2.7.1.11
   H(+) + D-fructofuranose 1,6-bisphosphate(4-) + ADP <-> ATP + beta-D-fructofuranose 6-phosphate(2-)  (intracellular)
   Genes: LBA0956
   KEGG R00756, R04779

11. alpha-D-Glucose 6-phosphate ketol-isomerase, EC 5.3.1.9
   beta-D-fructofuranose 6-phosphate(2-) <-> alpha-D-glucose 6-phosphate(2-)  (intracellular)
   Genes: LBA0752
   KEGG R02740

12. Protein-N(pai)-phosphohistidine:sugar N(pai)-phosphotransferase, EC 2.7.1.69
   2 H(+) + alpha-D-glucose 6-phosphate(2-) + Protein histidine <-> D-glucopyranose + Protein N(pi)-phospho-L-histidine  (intracellular)
   Genes: LBA0609
   KEGG R02738

13. Protein-N(pai)-phosphohistidine:sugar N(pai)-phosphotransferase, EC 2.7.1.69
   2 H(+) + arbutin 6-phosphate + Protein histidine <-> hydroquinone O-beta-D-glucopyranoside + Protein N(pi)-phospho-L-histidine  (intracellular)
   Genes: LBA0606 or LBA0609
   KEGG R05132

14. Protein-N(pai)-phosphohistidine:sugar N(pai)-phosphotransferase, EC 2.7.1.69
   2 H(+) + salicin-6-phosphate + Protein histidine <-> salicin + Protein N(pi)-phospho-L-histidine  (intracellular)
   Genes: LBA0609
   KEGG R04394

15. alpha-D-Glucose 1-phosphate 1,6-phosphomutase, EC 5.4.2.10, 5.4.2.2, 5.4.2.5, 5.4.2.6, 5.4.2.8
   alpha-D-glucose 6-phosphate(2-) <-> alpha-D-glucose 1-phosphate(2-)  (intracellular)
   Genes: LBA0687
   KEGG R00959

16. alpha-D-Glucose 6-phosphate ketol-isomerase, EC 5.1.3.15, 5.3.1.9
   alpha-D-glucose 6-phosphate(2-) <-> beta-D-glucose 6-phosphate(2-)  (intracellular)
   Genes: LBA0752
   KEGG R02739

17. D-glucose-6-phosphate aldose-ketose-isomerase, EC 5.3.1.9
   beta-D-fructofuranose 6-phosphate(2-) <-> beta-D-glucose 6-phosphate(2-)  (intracellular)
   Genes: LBA0752
   KEGG R00771, R03321

18. ATP:beta-D-glucose 6-phosphotransferase, EC 2.7.1.1, 2.7.1.2
   H(+) + beta-D-glucose 6-phosphate(2-) + ADP <-> beta-D-glucose + ATP  (intracellular)
   Genes: LBA0886 or MetaCyc_GJO8_1448_MONOMER
   KEGG R01600

19. D-glucose 1-epimerase, EC 5.1.3.3
   beta-D-glucose <-> alpha-D-glucose  (intracellular)
   Genes: LBA1457
   KEGG R01602

20. ATP:alpha-D-glucose 6-phosphotransferase, EC 2.7.1.1, 2.7.1.2
   H(+) + alpha-D-glucose 6-phosphate(2-) + ADP <-> ATP + alpha-D-glucose  (intracellular)
   Genes: LBA0886
   KEGG R01786

21. alpha-D-Glucose 6-phosphate phosphohydrolase, EC 3.1.3.9
   H2O + alpha-D-glucose 6-phosphate(2-) <-> phosphate + alpha-D-glucose  (intracellular)
   Genes: LBA0886
   KEGG R01788

22. Polyphosphate:D-glucose 6-phosphotransferase, EC 2.7.1.63
   an oligophosphate + alpha-D-glucose <-> an oligophosphate + alpha-D-glucose 6-phosphate(2-)  (intracellular)
   Genes: LBA0886
   KEGG R02189

23. Polyphosphate:D-glucose 6-phosphotransferase, EC 2.7.1.63
   beta-D-glucose + an oligophosphate <-> an oligophosphate + beta-D-glucose 6-phosphate(2-)  (intracellular)
   Genes: LBA0886
   KEGG R02187

24. Arbutin 6-phosphate glucohydrolase, EC 3.2.1.86
   H2O + arbutin 6-phosphate <-> hydroquinone + beta-D-glucose 6-phosphate(2-)  (intracellular)
   Genes: LBA0225 or LBA0726 or LBA0874 or LBA0881 or LBA0885 or LBA1366 or LBA1574 or LBA1706 or MetaCyc_GJO8_2545_MONOMER
   KEGG R05133

25. Salicin 6-phosphate glucohydrolase, EC 3.2.1.86
   H2O + salicin-6-phosphate <-> salicyl alcohol + beta-D-glucose 6-phosphate(2-)  (intracellular)
   Genes: LBA0225 or LBA0726 or LBA0874 or LBA0881 or LBA0885 or LBA1366 or LBA1574 or LBA1706 or MetaCyc_GJO8_2545_MONOMER
   KEGG R05134

26. ADP:D-glucose 6-phosphotransferase, EC 2.7.1.147
   H(+) + AMP + beta-D-glucose 6-phosphate(2-) <-> beta-D-glucose + ADP  (intracellular)
   Genes: LBA0886
   KEGG R09086

27. ADP:D-glucose 6-phosphotransferase, EC 2.7.1.147
   H(+) + AMP + alpha-D-glucose 6-phosphate(2-) <-> ADP + alpha-D-glucose  (intracellular)
   Genes: LBA0886
   KEGG R09085

28. D-Fructose-1,6-bisphosphate 1-phosphohydrolase, EC 3.1.3.11
   H2O + D-fructofuranose 1,6-bisphosphate(4-) <-> beta-D-fructofuranose 6-phosphate(2-) + phosphate  (intracellular)
   Genes: LBA0956
   KEGG R00762, R04780

29. ADP:D-fructose-6-phosphate 1-phosphotransferase, EC 2.7.1.146
   H(+) + AMP + D-fructofuranose 1,6-bisphosphate(4-) <-> ADP + beta-D-fructofuranose 6-phosphate(2-)  (intracellular)
   Genes: LBA0956
   KEGG R05805, R09084

30. ATP:3-phospho-D-glycerate 1-phosphotransferase, EC 2.7.2.3
   3-phosphonato-D-glyceroyl phosphate(4-) + ADP <-> 3-phospho-D-glycerate + ATP  (intracellular)
   Genes: LBA0699
   KEGG R01512

31. 2-Phospho-D-glycerate 2,3-phosphomutase, EC 5.4.2.1, 5.4.2.4
   3-phospho-D-glycerate <-> 2-phospho-D-glycerate  (intracellular)
   Genes: LBA0185 or LBA0339 or LBA0341 or LBA0495 or LBA0823 or LBA1048 or LBA1065 or LBA1678 or LBA1841 or MetaCyc_GJO8_557_MONOMER or MetaCyc_GJO8_833_MONOMER or MetaCyc_GJO8_1711_MONOMER
   KEGG R01518

32. 2-phospho-D-glycerate hydro-lyase (phosphoenolpyruvate-forming), EC 4.2.1.11
   H2O + phosphoenolpyruvate <-> 2-phospho-D-glycerate  (intracellular)
   Genes: LBA0889
   KEGG R00658

33. ATP:pyruvate 2-O-phosphotransferase, EC 2.7.1.40
   pyruvate + ATP <-> H(+) + ADP + phosphoenolpyruvate  (intracellular)
   Genes: LBA0957
   KEGG R00200

34. ATP:oxaloacetate carboxy-lyase (transphosphorylating;phosphoenolpyruvate-forming), EC 4.1.1.49
   CO(2) + ADP + phosphoenolpyruvate <-> ATP + oxaloacetate  (intracellular)
   Genes: LBA0466 or LBA1092
   KEGG R00341

35. GTP:oxaloacetate carboxy-lyase (adding GTP;phosphoenolpyruvate-forming), EC 4.1.1.32
   H(+) + oxaloacetate + GTP <-> CO(2) + GDP(2-) + phosphoenolpyruvate  (intracellular)
   Genes: LBA0466 or LBA1092
   KEGG R00431

36. ITP:oxaloacetate carboxy-lyase (adding ITP; phosphoenolpyruvate-forming), EC 4.1.1.32, 4.1.1.49
   H(+) + CO(2) + phosphoenolpyruvate + IDP <-> ITP(3-) + oxaloacetate  (intracellular)
   Genes: LBA0466 or LBA1092
   KEGG R00726

37. pyruvate:ferredoxin 2-oxidoreductase (CoA-acetylating), EC 1.2.7.-, 1.2.7.1
   H(+) + CO(2) + reduced ferredoxin + acetyl-CoA(4-) <-> CoA + oxidized ferredoxin + pyruvate  (intracellular)
   KEGG R01196